Path2Models BMID000000141908: Valine, leucine and isoleucine biosynthesis
Organism: Dickeya dadantii (strain 3937)
24 reactions and 40 genes.
The model assigns no subsystems; reactions are grouped by the KEGG pathway of their KEGG reaction, so a group may be only a fragment of its pathway. Arrows are two-way because the pipeline did not curate directions.

1. R03898, EC 4.2.1.35
   H2O + citraconate(2-) <-> D-erythro-3-methylmalate(2-)  (intracellular)
   Genes: Dda3937_01352 or Dda3937_01353
   KEGG R03898

2. (2R,3S)-3-methylmalate:NAD+ oxidoreductase, EC 1.1.1.85, 1.1.1.n5
   NADH(2-) + CO(2) + 2-oxobutanoate <-> D-erythro-3-methylmalate(2-) + NAD(+)  (intracellular)
   Genes: Dda3937_04404
   KEGG R00994

3. 3-Isopropylmalate:NAD+ oxidoreductase, EC 1.1.1.85
   H(+) + NADH(2-) + (2S)-2-isopropyl-3-oxosuccinate(2-) <-> NAD(+) + (2R,3S)-3-isopropylmalate(2-)  (intracellular)
   Genes: Dda3937_04404 or MetaCyc_GHFQ_3956_MONOMER
   KEGG R04426

4. 3-Isopropylmalate hydro-lyase, EC 4.2.1.33
   (2R,3S)-3-isopropylmalate(2-) <-> 2-isopropylmaleate(2-) + H2O  (intracellular)
   Genes: Dda3937_01352 or Dda3937_01353 or MetaCyc_GHFQ_3957_MONOMER or MetaCyc_GHFQ_3958_MONOMER
   KEGG R04001

5. 2-Isopropylmalate hydro-lyase, EC 4.2.1.33
   (2S)-2-isopropylmalate(2-) <-> 2-isopropylmaleate(2-) + H2O  (intracellular)
   Genes: Dda3937_01352 or Dda3937_01353 or MetaCyc_GHFQ_3957_MONOMER or MetaCyc_GHFQ_3958_MONOMER
   KEGG R03968

6. L-leucine:NAD+ oxidoreductase (deaminating), EC 1.4.1.9
   H(+) + NADH(2-) + NH4(+) + 4-methyl-2-oxopentanoate <-> L-leucine zwitterion + H2O + NAD(+)  (intracellular)
   Genes: Dda3937_00250 or Dda3937_00632
   KEGG R01088

7. L-Leucine:2-oxoglutarate aminotransferase, EC 2.6.1.42, 2.6.1.6, 2.6.1.67
   4-methyl-2-oxopentanoate + L-glutamate <-> L-leucine zwitterion + 2-oxoglutarate  (intracellular)
   Genes: Dda3937_00250 or Dda3937_00632 or MetaCyc_GHFQ_1748_MONOMER or MetaCyc_GHFQ_2558_MONOMER or MetaCyc_GHFQ_4385_MONOMER
   KEGG R01090

8. L-Valine:2-oxoglutarate aminotransferase, EC 2.6.1.42, 2.6.1.6
   3-methyl-2-oxobutanoate + L-glutamate <-> L-valine zwitterion + 2-oxoglutarate  (intracellular)
   Genes: Dda3937_00250 or Dda3937_00632 or Dda3937_01017 or Dda3937_04027 or MetaCyc_GHFQ_1748_MONOMER or MetaCyc_GHFQ_2558_MONOMER or MetaCyc_GHFQ_4385_MONOMER
   KEGG R01214

9. L-Isoleucine:2-oxoglutarate aminotransferase, EC 2.6.1.42, 2.6.1.67
   2-oxoglutarate + L-isoleucine zwitterion <-> (S)-3-methyl-2-oxovalerate + L-glutamate  (intracellular)
   Genes: Dda3937_00250 or Dda3937_00632 or MetaCyc_GHFQ_1748_MONOMER or MetaCyc_GHFQ_2558_MONOMER or MetaCyc_GHFQ_4385_MONOMER
   KEGG R02199

10. (R)-2,3-Dihydroxy-3-methylpentanoate hydro-lyase, EC 4.2.1.9
   H2O + (S)-3-methyl-2-oxovalerate <-> (2R,3R)-2,3-dihydroxy-3-methylpentanoate  (intracellular)
   Genes: Dda3937_00251 or MetaCyc_GHFQ_4384_MONOMER
   KEGG R05070

11. (R)-2,3-Dihydroxy-3-methylpentanoate:NADP+ oxidoreductase (isomerizing), EC 1.1.1.86
   H(+) + (R)-3-hydroxy-3-methyl-2-oxopentanoate + NADPH <-> (2R,3R)-2,3-dihydroxy-3-methylpentanoate + NADP(+)  (intracellular)
   Genes: Dda3937_00256
   KEGG R05068

12. (R)-2,3-Dihydroxy-3-methylbutanoate:NADP+ oxidoreductase (isomerizing), EC 1.1.1.86
   H(+) + 3-hydroxy-3-methyl-2-oxobutanoate + NADPH <-> NADP(+) + 2,3-dihydroxy-3-methylbutanoate  (intracellular)
   Genes: Dda3937_00256
   KEGG R04440

13. 2,3-Dihydroxy-3-methylbutanoate hydro-lyase, EC 4.2.1.9
   2,3-dihydroxy-3-methylbutanoate <-> H2O + 3-methyl-2-oxobutanoate  (intracellular)
   Genes: Dda3937_00251 or MetaCyc_GHFQ_4384_MONOMER
   KEGG R01209, R04441

14. acetyl-CoA:3-methyl-2-oxobutanoate C-acetyltransferase (thioester-hydrolysing, carboxymethyl-forming), EC 2.3.3.13, 4.1.3.12
   H2O + acetyl-CoA(4-) + 3-methyl-2-oxobutanoate <-> H(+) + CoA + (2S)-2-isopropylmalate(2-)  (intracellular)
   Genes: Dda3937_03544 or Dda3937_04301 or MetaCyc_GHFQ_616_MONOMER or MetaCyc_GHFQ_3955_MONOMER
   KEGG R01213

15. L-Valine:pyruvate aminotransferase, EC 2.6.1.66
   3-methyl-2-oxobutanoate + L-alanine zwitterion <-> L-valine zwitterion + pyruvate  (intracellular)
   Genes: Dda3937_01017 or Dda3937_04027 or Dda3937_00250 or Dda3937_00632 or MetaCyc_GHFQ_143_MONOMER or MetaCyc_GHFQ_4578_MONOMER
   KEGG R01215

16. pyruvate:2-oxobutanoate acetaldehydetransferase (decarboxylating), EC 2.2.1.6, 4.1.3.18
   H(+) + 2-oxobutanoate + pyruvate <-> (S)-2-hydroxy-2-ethyl-3-oxobutanoate + CO(2)  (intracellular)
   Genes: Dda3937_00248 or Dda3937_00249 or Dda3937_01361 or Dda3937_01362 or Dda3937_02310 or Dda3937_02451 or Dda3937_02452 or MetaCyc_GHFQ_687_MONOMER or MetaCyc_GHFQ_3951_MONOMER or MetaCyc_GHFQ_3952_MONOMER or MetaCyc_GHFQ_3966_MONOMER or MetaCyc_GHFQ_3967_MONOMER or MetaCyc_GHFQ_4386_MONOMER or MetaCyc_GHFQ_4387_MONOMER
   KEGG R08648

17. (S)-2-Aceto-2-hydroxybutanoate:NADP+ oxidoreductase (isomerizing), EC 1.1.1.86, 5.4.99.3
   (S)-2-hydroxy-2-ethyl-3-oxobutanoate <-> (R)-3-hydroxy-3-methyl-2-oxopentanoate  (intracellular)
   Genes: Dda3937_00256
   KEGG R05069

18. pyruvate:pyruvate acetaldehydetransferase (decarboxylating), EC 2.2.1.6, 4.1.3.18
   H(+) + 2 pyruvate <-> CO(2) + 2-acetyllactate  (intracellular)
   Genes: Dda3937_00248 or Dda3937_00249 or Dda3937_01361 or Dda3937_01362 or Dda3937_02310 or Dda3937_02451 or Dda3937_02452 or MetaCyc_GHFQ_687_MONOMER or MetaCyc_GHFQ_3951_MONOMER or MetaCyc_GHFQ_3952_MONOMER or MetaCyc_GHFQ_3966_MONOMER or MetaCyc_GHFQ_3967_MONOMER or MetaCyc_GHFQ_4386_MONOMER or MetaCyc_GHFQ_4387_MONOMER
   KEGG R00006, R00226

19. 2-Acetolactate methylmutase, EC 1.1.1.86, 5.4.99.3
   3-hydroxy-3-methyl-2-oxobutanoate <-> 2-acetyllactate  (intracellular)
   Genes: Dda3937_00256
   KEGG R03052, R05071

20. R01652, EC 1.1.1.85
   H(+) + (2S)-2-isopropyl-3-oxosuccinate(2-) <-> CO(2) + 4-methyl-2-oxopentanoate  (intracellular)
   Genes: Dda3937_04404
   KEGG R01652

21. L-Valine:NAD+ oxidoreductase(deaminating), EC 1.4.1.23, 1.4.1.9
   H(+) + NADH(2-) + NH4(+) + 3-methyl-2-oxobutanoate <-> L-valine zwitterion + H2O + NAD(+)  (intracellular)
   Genes: Dda3937_00250 or Dda3937_00632 or Dda3937_01017 or Dda3937_04027
   KEGG R01434

22. L-Isoleucine:NAD+ oxidoreductase(deaminating), EC 1.4.1.9
   H2O + L-isoleucine zwitterion + NAD(+) <-> H(+) + NADH(2-) + NH4(+) + (S)-3-methyl-2-oxovalerate  (intracellular)
   Genes: Dda3937_00250 or Dda3937_00632
   KEGG R02196

23. L-threonine ammonia-lyase (2-oxobutanoate-forming), EC 4.3.1.19
   NH4(+) + 2-oxobutanoate <-> L-threonine zwitterion  (intracellular)
   Genes: Dda3937_00252 or Dda3937_02989 or MetaCyc_GHFQ_1742_MONOMER or MetaCyc_GHFQ_4383_MONOMER
   KEGG R00996

24. (R)-2-Methylmalate hydro-lyase, EC 4.2.1.35
   H2O + citraconate(2-) <-> D-citramalate(2-)  (intracellular)
   Genes: Dda3937_01352 or Dda3937_01353
   KEGG R03896